One subsystem of filtered-Reactions.tbl (DriesClose/Validation-PaRMMoSaHN), a genome-scale metabolic model of an organism or community that the file does not name: 17 reactions and 3 genes.

reaction | equation | compartment | EC | gene rule | PMID
Succinyl-CoA:L-homoserine O-succinyltransferase | L-Homoserine + Succinyl-CoA → CoA + O-Succinyl-L-homoserine | cytosol | 2.3.1.46 | BPNJPA_09300 | -
O-Succinyl-L-homoserine succinate-lyase (adding cysteine) | H+ + Cystathionine + Succinate ⇌ L-Cysteine + O-Succinyl-L-homoserine | cytosol | 2.5.1.48 | BPNJPA_09045 or BPNJPA_14750 | -
L-Cysteine hydrogen-sulfide-lyase (deaminating; pyruvate-forming) | H2O + L-Cysteine → Pyruvate + H+ + NH3 + H2S | cytosol | 4.4.1.1, 4.2.1.15 | BPNJPA_09045 or BPNJPA_14750 | -
L-Cystine L-Cysteine-lyase (deaminating) | H2O + L-Cystine ⇌ Pyruvate + NH3 + Thiocysteine | cytosol | 4.4.1.1, 4.2.1.15 | BPNJPA_09045 or BPNJPA_14750 | -
O4-succinyl-L-homoserine:hydrogen sulfide S-(3-amino-3-carboxypropyl)transferase | H2S + O-Succinyl-L-homoserine ⇌ Homocysteine + Succinate | cytosol | 2.5.1.48 | BPNJPA_09045 or BPNJPA_14750 | -
O4-succinyl-L-homoserine:L-selenocysteine Se-(3-amino-3-carboxypropyl)transferase | Selenocysteine + O-Succinylhomoserine ⇌ H+ + Succinate + Selenocystathionine | cytosol | 2.5.1.48 | BPNJPA_09045 or BPNJPA_14750 | -
O-Succinyl-L-homoserine succinate-lyase (adding cysteine) | L-Cysteine + O-Succinyl-L-homoserine ⇌ H+ + Succinate + (2R)-2-azaniumyl-4-{[(2R)-2-azaniumyl-2-carboxylatoethyl]sulfanyl}butanoate | cytosol | 2.5.1.48 | BPNJPA_09045 or BPNJPA_14750 | -
L-cystathionine L-homocysteine-lyase (deaminating; pyruvate-forming) | H2O + (2R)-2-azaniumyl-4-{[(2R)-2-azaniumyl-2-carboxylatoethyl]sulfanyl}butanoate → Pyruvate + NH3 + Homocysteine | cytosol | 4.4.1.13, 4.4.1.6, 4.4.1.8 | BPNJPA_14750 | -
Selenocystathionine L-homocysteine-lyase (deaminating) | H2O + Selenocystathionine → Pyruvate + NH3 + Selenohomocysteine | cytosol | 4.4.1.13, 4.4.1.6, 4.4.1.8 | BPNJPA_14750 | -
O-Acetylhomoserine succinate-lyase (adding cysteine) | Selenocysteine + O-Acetylhomoserine ⇌ H+ + Acetate + Selenocystathionine | cytosol | 2.5.1.48 | BPNJPA_09045 or BPNJPA_14750 | -
O-Acetyl-L-homoserine succinate-lyase (adding cysteine) | O-Acetyl-L-homoserine + L-Cysteine ⇌ H+ + Acetate + Cystathionine | cytosol | 2.5.1.48 | BPNJPA_09045 or BPNJPA_14750 | -
Cystathionine L-homocysteine-lyase (deaminating) | H2O + Cystathionine → Pyruvate + NH3 + Homocysteine | cytosol | 4.4.1.13, 4.4.1.6, 4.4.1.8 | BPNJPA_14750 | -
O-phosphorylhomoserine:selenocysteine Se-(3-amino-3-carboxypropyl)transferase | Selenocysteine + O-Phosphorylhomoserine ⇌ H+ + Phosphate + Selenocystathionine | cytosol | 2.5.1.48 | BPNJPA_09045 or BPNJPA_14750 | -
O-succinylhomoserine lyase (methanethiol) | MTTL + O-Succinyl-L-homoserine → H+ + L-Methionine + Succinate | cytosol | 2.5.1.48 | BPNJPA_09045 or BPNJPA_14750 | -
S-Alkyl-L-cysteine alkylthiol-lyase (deaminating) | H+ + H2O + S-Alkyl-L-cysteine → Pyruvate + NH3 + Alkyl thiol | cytosol | 4.4.1.13, 4.4.1.6, 4.4.1.8 | BPNJPA_14750 | -
RS-CH2-CH(NH3+)COO- thiol-lyase (deaminating) | H+ + H2O + S-Aryl-L-cysteine → Pyruvate + NH3 + RSH | cytosol | 4.4.1.13, 4.4.1.6, 4.4.1.8 | BPNJPA_14750 | -
O-phosphorylhomoserine:selenocysteine Se-(3-amino-3-carboxypropyl)transferase | O-Phospho-L-homoserine + Selenocysteine → Phosphate + Selenocystathionine | cytosol | 2.5.1.48 | BPNJPA_09045 or BPNJPA_14750 | -

Subsystem: L-methionine biosynthesis I